Glycolysis/gluconeogenesis in Escherichia coli KTE143
Subsystem of AGORA2 Escherichia coli KTE143, a genome-scale metabolic model of Escherichia coli KTE143, version 2.01. It holds 36 reactions and 62 genes.

1. 6-phospho-beta-glucosidase, EC 3.2.1.86
   H2O + Salicin 6-phosphate => 2-(Hydroxymethyl)phenol + D-Glucose 6-phosphate  (cytosol)
   Genes: WP_001571859.1 or WP_001571793.1 or A1YW_RS07830 or WP_001571521.1 or A1YW_RS14645 or WP_000012602.1

2. alpha-D-Glucose 6-phosphate ketol-isomerase, EC 5.3.1.9
   D-Glucose 6-phosphate <=> beta-D-glucose 6-phosphate  (cytosol)
   Genes: A1YW_RS01485 or WP_000789981.1

3. beta-D-Glucose 6-phosphate ketol-isomerase, EC 5.3.1.9
   beta-D-glucose 6-phosphate <=> D-Fructose 6-phosphate  (cytosol)
   Genes: WP_000789981.1 or A1YW_RS01485

4. Phosphofructokinase, EC 2.7.1.11
   ATP + D-Fructose 6-phosphate => ADP + D-Fructose 1,6-bisphosphate + H+  (cytosol)
   Genes: 1182723.3.2083_23.peg or 1182723.3.4569_22.peg

5. Fructose-Bisphosphate Aldolase, EC 4.1.2.13
   D-Fructose 1,6-bisphosphate <=> Dihydroxyacetone phosphate + Glyceraldehyde 3-phosphate  (cytosol)
   Genes: 1182723.3.2475_4.peg or 1182723.3.3342_5.peg or 1182723.3.4057_5.peg

6. Triose-Phosphate Isomerase, EC 5.3.1.1
   Dihydroxyacetone phosphate <=> Glyceraldehyde 3-phosphate  (cytosol)
   Genes: 1182723.3.4572_45.peg

7. Glyceraldehyde-3-Phosphate Dehydrogenase, EC 1.2.1.12, 1.2.1.59
   Glyceraldehyde 3-phosphate + NAD+ + phosphate <=> 3-Phospho-D-glyceroyl phosphate + H+ + NADH  (cytosol)
   Genes: 1182723.3.1733_11.peg

8. Acylphosphatase, EC 3.6.1.7
   3-Phospho-D-glyceroyl phosphate + H2O => 3-Phospho-D-glycerate + H+ + phosphate  (cytosol)
   Genes: A1YW_RS17485

9. Phosphoglycerate Kinase, EC 2.7.2.3
   3-Phospho-D-glycerate + ATP <=> 3-Phospho-D-glyceroyl phosphate + ADP  (cytosol)
   Genes: 1182723.3.3343_30.peg

10. Diphosphoglyceromutase, EC 5.4.2.4
   3-Phospho-D-glyceroyl phosphate <=> 2,3-bisphosphonato-D-glycerate(5-) + H+  (cytosol)
   Genes: A1YW_RS11975

11. Phosphoglycerate Mutase, EC 5.4.2.1, 5.4.2.11, 5.4.2.12
   D-Glycerate 2-phosphate <=> 3-Phospho-D-glycerate  (cytosol)
   Genes: 1182723.3.160_33.peg or 1182723.3.960_33.peg

12. Fructose-Bisphosphatase, EC 3.1.3.11
   D-Fructose 1,6-bisphosphate + H2O => D-Fructose 6-phosphate + phosphate  (cytosol)
   Genes: 1182723.3.3352_10.peg or 1182723.3.4578_10.peg or 1182723.3.4978_8.peg

13. Glucose-6-Phosphate Isomerase, EC 5.3.1.9
   D-Glucose 6-phosphate <=> D-Fructose 6-phosphate  (cytosol)
   Genes: 1182723.3.4688_27.peg

14. Phosphoglucomutase, EC 5.4.2.2, 5.4.2.5, 5.4.2.8
   D-Glucose 1-phosphate <=> D-Glucose 6-phosphate  (cytosol)
   Genes: A1YW_RS19160 or WP_001330081.1

15. Salicin 6 phosphate glucohydrolase, EC 3.2.1.86
   H2O + Salicin 6-phosphate => 2-(Hydroxymethyl)phenol + beta-D-glucose 6-phosphate  (cytosol)
   Genes: A1YW_RS08875 or (WP_000012602.1 or A1YW_RS14645 or A1YW_RS07830 or WP_001571521.1 or WP_001571793.1 or WP_001571859.1) or (WP_001571859.1 or WP_001571793.1 or WP_001571521.1 or A1YW_RS07830 or A1YW_RS14645 or WP_000012602.1)

16. Arbutin 6-phosphate glucohydrolase, EC 3.2.1.86
   Arbutin 6-phosphate + H2O => D-Glucose 6-phosphate + Hydroquinone  (cytosol)
   Genes: WP_000012602.1 or A1YW_RS14645 or WP_001571521.1 or A1YW_RS07830 or WP_001571859.1 or WP_001571793.1

17. Arbutin 6-phosphate glucohydrolase, EC 3.2.1.86
   Arbutin 6-phosphate + H2O => beta-D-glucose 6-phosphate + Hydroquinone  (cytosol)
   Genes: A1YW_RS08875 or (WP_000012602.1 or A1YW_RS14645 or WP_001571521.1 or A1YW_RS07830 or WP_001571793.1 or WP_001571859.1) or (WP_001571793.1 or WP_001571859.1 or WP_001571521.1 or A1YW_RS07830 or A1YW_RS14645 or WP_000012602.1)

18. alcohol dehydrogenase (ethanol), EC 1.1.1.1, 1.1.1.71
   Ethanol + NAD+ <=> Acetaldehyde + H+ + NADH  (cytosol)
   Genes: (A1YW_RS02275 or WP_001058802.1 or A1YW_RS00035 or A1YW_RS16310 or A1YW_RS03845 or A1YW_RS14925) or (A1YW_RS14925 or A1YW_RS03845 or A1YW_RS16310 or A1YW_RS00035 or WP_001058802.1 or A1YW_RS02275)

19. Aldehyde Dehydrogenase (Acetaldehyde, NAD), EC 1.2.1.3, 1.2.1.5
   Acetaldehyde + H2O + NAD+ => Acetate + 2 H+ + NADH  (cytosol)
   Genes: WP_000153502.1 or WP_000183976.1 or WP_000115972.1

20. Acetyl Coenzyme A Synthetase, EC 6.2.1.1
   Acetate + ATP + CoA => Acetyl-CoA + AMP + Diphosphate  (cytosol)
   Genes: WP_000078212.1 or A1YW_RS01250

21. pyruvate dehydrogenase (dihydrolipoamide) reversible, EC 2.3.1.12
   S-Acetyldihydrolipoamide + CoA <=> Acetyl-CoA + dihydrolipoamide  (cytosol)
   Genes: A1YW_RS21960

22. pyruvate dehydrogenase (dihydrolipoamide dehydrogenase), EC 1.8.1.4
   dihydrolipoamide + NAD+ => H+ + lipoamide + NADH  (cytosol)
   Genes: A1YW_RS21955 or A1YW_RS21955 or A1YW_RS20870

23. aldehyde dehydrogenase D glyceraldehyde NAD
   D-Glyceraldehyde + H2O + NAD+ => D-glycerate + 2 H+ + NADH  (cytosol)
   Genes: WP_000115972.1 or WP_000153502.1 or WP_000183976.1

24. 6-phospho-beta-glucosidase, EC 3.2.1.86
   6-Phospho-beta-D-glucosyl-(1,4)-D-glucose + H2O => D-Glucose 6-phosphate + D-glucose  (cytosol)
   Genes: (A1YW_RS14645 or WP_000012602.1 or WP_001571859.1 or WP_001571793.1 or A1YW_RS07830 or WP_001571521.1) or (WP_000012602.1 or A1YW_RS14645 or WP_001571521.1 or A1YW_RS07830 or WP_001571859.1 or WP_001571793.1)

25. aldose 1-epimerase (glucose), reversible, EC 5.1.3.3
   beta D-glucose <=> D-glucose  (cytosol)
   Genes: (A1YW_RS02260 or A1YW_RS18860) or A1YW_RS18845

26. Hexokinase (D-Glucose:ATP), EC 2.7.1.1, 2.7.1.2
   ATP + D-glucose => ADP + D-Glucose 6-phosphate + H+  (cytosol)
   Genes: A1YW_RS10235 or WP_000170355.1

27. Enolase, EC 4.2.1.11
   D-Glycerate 2-phosphate <=> H2O + Phosphoenolpyruvate  (cytosol)
   Genes: 1182723.3.3194_3.peg

28. Pyruvate Kinase, EC 2.7.1.40
   ADP + H+ + Phosphoenolpyruvate => ATP + Pyruvate  (cytosol)
   Genes: 1182723.3.2032_36.peg or 1182723.3.2223_36.peg

29. L-Lactate Dehydrogenase, EC 1.1.1.27
   L-lactate + NAD+ <=> H+ + NADH + Pyruvate  (cytosol)
   Genes: A1YW_RS03185 or A1YW_RS03185

30. phosphoenolpyruvate synthase, EC 2.7.9.2
   ATP + H2O + Pyruvate => AMP + 2 H+ + Phosphoenolpyruvate + phosphate  (cytosol)
   Genes: A1YW_RS13670 or WP_000069376.1

31. fructose-1-phosphate kinase, EC 2.7.1.56
   ATP + D-Fructose 1-phosphate => ADP + D-Fructose 1,6-bisphosphate + H+  (cytosol)
   Genes: (unknown gene and (WP_000091263.1 or A1YW_RS11285)) or (A1YW_RS18855 or WP_000053406.1)

32. Glucose-1-phosphatase, irreversible
   D-Glucose 1-phosphate + H2O => D-glucose + phosphate  (cytosol)
   Genes: A1YW_RS17355

33. glucose-1-phosphate adenylyltransferase, EC 2.7.7.27
   ATP + D-Glucose 1-phosphate + H+ => ADP alpha-D-glucoside(2-) + Diphosphate  (cytosol)
   Genes: unknown gene and (WP_001572014.1 or A1YW_RS04810)

34. ATPD-glucose 6-phosphotransferase, EC 2.7.1.1
   ATP + beta D-glucose => ADP + beta-D-glucose 6-phosphate + H+  (cytosol)
   Genes: WP_000170355.1 or A1YW_RS10235

35. 3-Phospho-D-erythronate hydro-lyase
   3-Phospho-D-erythronate <=> H2O + Phosphoenol-4-deoxy-3-tetrulosonate  (cytosol)
   Genes: WP_001571695.1 or A1YW_RS10795

36. Phosphofructokinase, EC 2.7.1.11
   ATP + D-Tagatose 6-phosphate => ADP + H+ + D-Tagatose 1,6-biphosphate  (cytosol)
   Genes: ((WP_000091263.1 or A1YW_RS11285) and unknown gene) or A1YW_RS02090 or (A1YW_RS18855 or WP_000053406.1)

Genes: WP_001571859.1, WP_001571793.1, A1YW_RS07830, WP_001571521.1, A1YW_RS14645, WP_000012602.1, A1YW_RS08875, WP_000078212.1, A1YW_RS01250, A1YW_RS17485, A1YW_RS02275, WP_001058802.1, A1YW_RS00035, A1YW_RS16310, A1YW_RS03845, A1YW_RS14925, WP_000153502.1, WP_000183976.1, WP_000115972.1, A1YW_RS11975, 1182723.3.3194_3.peg, 1182723.3.2475_4.peg, 1182723.3.3342_5.peg, 1182723.3.4057_5.peg, 1182723.3.3352_10.peg, 1182723.3.4578_10.peg, 1182723.3.4978_8.peg, WP_000091263.1, A1YW_RS11285, A1YW_RS18855, WP_000053406.1, A1YW_RS17355, A1YW_RS01485, WP_000789981.1, A1YW_RS02260, A1YW_RS18860, A1YW_RS18845, 1182723.3.1733_11.peg, WP_001572014.1, A1YW_RS04810, A1YW_RS10235, WP_000170355.1, A1YW_RS03185, A1YW_RS21960, A1YW_RS21955, A1YW_RS20870, WP_001571695.1, A1YW_RS10795, 1182723.3.2083_23.peg, 1182723.3.4569_22.peg, A1YW_RS02090, 1182723.3.4688_27.peg, 1182723.3.3343_30.peg, 1182723.3.160_33.peg, 1182723.3.960_33.peg, A1YW_RS19160, WP_001330081.1, A1YW_RS13670, WP_000069376.1, 1182723.3.2032_36.peg, 1182723.3.2223_36.peg, 1182723.3.4572_45.peg